Pentose and glucuronate interconversions in an organism or community that the file does not name
Subsystem of S3_minglc_871_04-11-2021 (andreas-wagner-uzh/community-assembly-2022), a genome-scale metabolic model of an organism or community that the file does not name. It holds 5 reactions.
The model file names no subsystems; reactions are grouped by the subsystem or pathway that their identifiers have in BiGG, VMH, KEGG or MetaCyc, so a group may be only a fragment of its pathway.

1. L-Arabitol:NAD+ 1-oxidoreductase
   NAD + L-Lyxitol ⇌ NADH + H+ + arab-L  (cytosol)

2. Xylitol:NADP+ 4-oxidoreductase (L-xylulose-forming)
   NADP + Xylitol ⇌ NADPH + H+ + xylu-L  (cytosol)

3. D-Xylonate hydro-lyase
   D-Xylonate ⇌ H2O + 2-Dehydro-3-deoxy-L-pentonate  (cytosol)

4. 2-Dehydro-3-deoxy-D-pentanoate glycoaldehyde-lyase
   2-Dehydro-3-deoxy-L-pentonate ⇌ Pyruvate + gcald  (cytosol)

5. D-Ribitol-5-phosphate:NAD+ 2-oxidoreductase
   NAD + Ribitol 5-phosphate ⇌ NADH + H+ + ru5p-D  (cytosol)